# Microbial metabolism in diverse environments - Desulforamulus ruminis
KEGG pathway dru01120
Organism: Desulforamulus ruminis (Prokaryotes > Bacteria > Clostridia > Desulforamulus)
The steps and any description are KEGG's general ones. This genome's genes are matched to them by orthology.
Class: Pathway map

[Pentose phosphate pathway, non-oxidative phase, fructose-6P => ribose-5P (module M00007, complete in this genome)]
(1) D-Fructose 6-phosphate + D-Glyceraldehyde 3-phosphate <=> D-Erythrose 4-phosphate + D-Xylulose 5-phosphate (R01067, EC 2.2.1.1). Catalysed by transketolase: Desru_3625, Desru_3626.
(2) D-Erythrose 4-phosphate + D-Fructose 6-phosphate <=> Sedoheptulose 7-phosphate + D-Glyceraldehyde 3-phosphate. Sedoheptulose 7-phosphate + D-Glyceraldehyde 3-phosphate <=> D-Erythrose 4-phosphate + D-Fructose 6-phosphate (R08575, EC 2.2.1.2). Catalysed by transaldolase: Desru_3712.
(3) Sedoheptulose 7-phosphate + D-Glyceraldehyde 3-phosphate <=> D-Ribose 5-phosphate + D-Xylulose 5-phosphate (R01641, EC 2.2.1.1). Catalysed by transketolase: Desru_3625, Desru_3626.
(4) D-Xylulose 5-phosphate <=> D-Ribulose 5-phosphate. D-Ribulose 5-phosphate <=> D-Xylulose 5-phosphate (R01529, EC 5.1.3.1). Catalysed by ribulose-phosphate 3-epimerase: Desru_2302.
(5) D-Ribulose 5-phosphate <=> D-Ribose 5-phosphate. D-Ribose 5-phosphate <=> D-Ribulose 5-phosphate (R01056, EC 5.3.1.6). Catalysed by ribose 5-phosphate isomerase B: Desru_3701.

[Phosphate acetyltransferase-acetate kinase pathway, acetyl-CoA => acetate (module M00579, complete in this genome)]
(1) Acetyl-CoA <=> Acetyl phosphate. Acetyl-CoA + Orthophosphate <=> CoA + Acetyl phosphate (R00230, EC 2.3.1.8). Catalysed by putative phosphotransacetylase: Desru_1704.
(2) Acetyl phosphate <=> Acetate. ATP + Acetate <=> ADP + Acetyl phosphate (R00315, EC 2.7.2.1). Catalysed by acetate kinase: Desru_1705.

[Reductive pentose phosphate cycle (Calvin cycle) (module M00165, partly present)]
(1) CO2 + D-Ribulose 1,5-bisphosphate <=> 3-Phospho-D-glycerate. Reaction R00024. No gene is listed for this step.
(2) 3-Phospho-D-glycerate <=> 3-Phospho-D-glyceroyl phosphate. ATP + 3-Phospho-D-glycerate <=> ADP + 3-Phospho-D-glyceroyl phosphate (R01512, EC 2.7.2.3). Catalysed by phosphoglycerate kinase: Desru_3598.
(3) 3-Phospho-D-glyceroyl phosphate <=> D-Glyceraldehyde 3-phosphate. D-Glyceraldehyde 3-phosphate + Orthophosphate + NAD+ <=> 3-Phospho-D-glyceroyl phosphate + NADH + H+ (R01061, EC 1.2.1.12). Catalysed by glyceraldehyde 3-phosphate dehydrogenase (phosphorylating): Desru_2149, Desru_3599.
(4) D-Glyceraldehyde 3-phosphate <=> Glycerone phosphate (R01015, EC 5.3.1.1). Catalysed by triosephosphate isomerase (TIM): Desru_3597.
(5) D-Glyceraldehyde 3-phosphate + Glycerone phosphate <=> D-Fructose 1,6-bisphosphate. D-Fructose 1,6-bisphosphate <=> Glycerone phosphate + D-Glyceraldehyde 3-phosphate (R01068, EC 4.1.2.13). Catalysed by fructose-bisphosphate aldolase, class II: Desru_3142, Desru_3713.
(6) D-Fructose 1,6-bisphosphate <=> D-Fructose 6-phosphate. D-Fructose 1,6-bisphosphate + H2O <=> D-Fructose 6-phosphate + Orthophosphate (R00762, EC 3.1.3.11). Catalysed by fructose-1,6-bisphosphatase II: Desru_2666.
(7) D-Fructose 6-phosphate + D-Glyceraldehyde 3-phosphate <=> D-Erythrose 4-phosphate + D-Xylulose 5-phosphate. Reaction R01067 (Desru_3625, Desru_3626), as in step 1 of module M00007.
(8) D-Erythrose 4-phosphate + Glycerone phosphate <=> Sedoheptulose 1,7-bisphosphate. Sedoheptulose 1,7-bisphosphate <=> Glycerone phosphate + D-Erythrose 4-phosphate (R01829, EC 4.1.2.13). Catalysed by fructose-bisphosphate aldolase, class II: Desru_3142, Desru_3713.
(9) From the product of step 7: D-Erythrose 4-phosphate + D-Fructose 6-phosphate <=> Sedoheptulose 7-phosphate + D-Glyceraldehyde 3-phosphate. Reaction R08575 (Desru_3712), as in step 2 of module M00007.
(10) From the product of step 8: Sedoheptulose 1,7-bisphosphate <=> Sedoheptulose 7-phosphate. Reaction R01845. No gene is listed for this step.
(11) Sedoheptulose 7-phosphate + D-Glyceraldehyde 3-phosphate <=> D-Ribose 5-phosphate + D-Xylulose 5-phosphate. Reaction R01641 (Desru_3625, Desru_3626), as in step 3 of module M00007.
(12) D-Ribose 5-phosphate <=> D-Ribulose 5-phosphate. Reaction R01056 (Desru_3701), as in step 5 of module M00007.
(13) From the product of step 11: D-Xylulose 5-phosphate <=> D-Ribulose 5-phosphate. Reaction R01529 (Desru_2302), as in step 4 of module M00007.
(14) D-Ribulose 5-phosphate <=> D-Ribulose 1,5-bisphosphate. Reaction R01523. No gene is listed for this step.

[Pentose phosphate pathway (Pentose phosphate cycle) (module M00004, partly present)]
(1) beta-D-Glucose 6-phosphate <=> D-Glucono-1,5-lactone 6-phosphate. Reaction R02736 or R10907. No gene is listed for this step.
(2) D-Glucono-1,5-lactone 6-phosphate <=> 6-Phospho-D-gluconate. Reaction R02035. No gene is listed for this step.
(3) 6-Phospho-D-gluconate <=> D-Ribulose 5-phosphate. Reaction R01528 or R10221. No gene is listed for this step.
(4) D-Ribulose 5-phosphate <=> D-Xylulose 5-phosphate. Reaction R01529 (Desru_2302), as in step 4 of module M00007.
(5) From the product of step 3: D-Ribulose 5-phosphate <=> D-Ribose 5-phosphate. Reaction R01056 (Desru_3701), as in step 5 of module M00007.
(6) D-Ribose 5-phosphate + D-Xylulose 5-phosphate <=> Sedoheptulose 7-phosphate + D-Glyceraldehyde 3-phosphate. Reaction R01641 (Desru_3625, Desru_3626), as in step 3 of module M00007.
(7) Sedoheptulose 7-phosphate + D-Glyceraldehyde 3-phosphate <=> D-Erythrose 4-phosphate + D-Fructose 6-phosphate. Reaction R08575 (Desru_3712), as in step 2 of module M00007.
(8) D-Erythrose 4-phosphate + D-Xylulose 5-phosphate <=> D-Fructose 6-phosphate + D-Glyceraldehyde 3-phosphate. Reaction R01067 (Desru_3625, Desru_3626), as in step 1 of module M00007.
(9) D-Fructose 6-phosphate <=> alpha-D-Glucose 6-phosphate. alpha-D-Glucose 6-phosphate <=> D-Fructose 6-phosphate (R13199, EC 5.3.1.9). Catalysed by glucose-6-phosphate isomerase: Desru_0728.
(10) alpha-D-Glucose 6-phosphate <=> beta-D-Glucose 6-phosphate (R02739, EC 5.3.1.9). Catalysed by glucose-6-phosphate isomerase: Desru_0728.

[Reductive acetyl-CoA pathway (Wood-Ljungdahl pathway) (module M00377, partly present)]
(1) CO2 <=> CO. CO + H2O + 2 Oxidized ferredoxin <=> CO2 + 2 Reduced ferredoxin + 2 H+ (R07157, EC 1.2.7.4). Catalysed by anaerobic carbon-monoxide dehydrogenase catalytic subunit: Desru_0859, Desru_3320.
(2) From the substrate of step 1: CO2 <=> Formate. Reaction R00134 or R12754. No gene is listed for this step.
(3) Formate + Tetrahydrofolate <=> 10-Formyltetrahydrofolate. Tetrahydrofolate + Formate + ATP <=> ADP + Orthophosphate + 10-Formyltetrahydrofolate (R00943, EC 6.3.4.3). Catalysed by formate--tetrahydrofolate ligase: Desru_0201.
(4) 10-Formyltetrahydrofolate <=> 5,10-Methenyltetrahydrofolate. 5,10-Methenyltetrahydrofolate + H2O <=> 10-Formyltetrahydrofolate + H+ (R01655, EC 3.5.4.9). Catalysed by methylenetetrahydrofolate dehydrogenase (NADP+) / methenyltetrahydrofolate cyclohydrolase: Desru_3073.
(5) 5,10-Methenyltetrahydrofolate <=> 5,10-Methylenetetrahydrofolate. 5,10-Methylenetetrahydrofolate + NADP+ <=> 5,10-Methenyltetrahydrofolate + NADPH (R01220, EC 1.5.1.5). Catalysed by methylenetetrahydrofolate dehydrogenase (NADP+) / methenyltetrahydrofolate cyclohydrolase: Desru_3073.
(6) 5,10-Methylenetetrahydrofolate <=> 5-Methyltetrahydrofolate. 5-Methyltetrahydrofolate + NAD+ <=> 5,10-Methylenetetrahydrofolate + NADH + H+ (R07168, EC 1.5.1.54). Catalysed by methylenetetrahydrofolate reductase (NADH): Desru_1565.
(7) CO + 5-Methyltetrahydrofolate <=> Tetrahydrofolate + Acetyl-CoA. Reaction R02289 then R08433 or R10243. No gene is listed for this step.

[Incomplete reductive citrate cycle, acetyl-CoA => oxoglutarate (module M00620, partly present)]
(1) Acetyl-CoA <=> Pyruvate. 2 Reduced ferredoxin + Acetyl-CoA + CO2 + 2 H+ <=> 2 Oxidized ferredoxin + Pyruvate + CoA (R01196, EC 1.2.7.11). Catalysed by 2-oxoglutarate/2-oxoacid ferredoxin oxidoreductase subunit alpha: Desru_0099, Desru_2277, Desru_3047; 2-oxoglutarate/2-oxoacid ferredoxin oxidoreductase subunit beta: Desru_0100, Desru_2276, Desru_3046.
(2) Pyruvate <=> Oxaloacetate. Reaction R00344. No gene is listed for this step.
(3) Oxaloacetate <=> (S)-Malate. (S)-Malate + NAD+ <=> Oxaloacetate + NADH + H+ (R00342, EC 1.1.1.37). Catalysed by malate dehydrogenase: Desru_2008.
(4) (S)-Malate <=> Fumarate. (S)-Malate <=> Fumarate + H2O (R01082, EC 4.2.1.2). Catalysed by fumarate hydratase subunit alpha: Desru_2002; fumarate hydratase subunit beta: Desru_2003.
(5) Fumarate <=> Succinate. Reaction R10660. No gene is listed for this step.
(6) Succinate <=> Succinyl-CoA. ATP + Succinate + CoA <=> ADP + Orthophosphate + Succinyl-CoA (R00405, EC 6.2.1.5). Catalysed by succinyl-CoA synthetase alpha subunit: Desru_2252, Desru_3837; succinyl-CoA synthetase beta subunit: Desru_2253, Desru_3836.
(7) Succinyl-CoA <=> 2-Oxoglutarate. 2 Reduced ferredoxin + Succinyl-CoA + CO2 + 2 H+ <=> 2 Oxidized ferredoxin + 2-Oxoglutarate + CoA (R01197, EC 1.2.7.11, 1.2.7.3). Catalysed by 2-oxoglutarate/2-oxoacid ferredoxin oxidoreductase subunit alpha: Desru_0099, Desru_2277, Desru_3047; 2-oxoglutarate/2-oxoacid ferredoxin oxidoreductase subunit beta: Desru_0100, Desru_2276, Desru_3046; 2-oxoglutarate ferredoxin oxidoreductase subunit delta: Desru_0102, Desru_2278, Desru_3048; 2-oxoglutarate ferredoxin oxidoreductase subunit gamma: Desru_0101, Desru_2275, Desru_3045.

[Dissimilatory sulfate reduction, sulfate => H2S (module M00596, partly present)]
(1) Sulfate <=> Adenylyl sulfate. ATP + Sulfate <=> Diphosphate + Adenylyl sulfate (R00529, EC 2.7.7.4). Catalysed by sulfate adenylyltransferase: Desru_3378.
(2) Adenylyl sulfate <=> Sulfite. AMP + Sulfite + FAD <=> Adenylyl sulfate + FADH2 (R08553, EC 1.8.99.2). Catalysed by adenylylsulfate reductase, subunit A: Desru_0816, Desru_3376; adenylylsulfate reductase, subunit B: Desru_0817, Desru_3377.
(3) Sulfite <=> Protein-trisulfide. Protein-trisulfide + NAD+ + 3 H2O <=> Protein dithiol + Sulfite + NADH + H+ (R00861, EC 1.8.1.22). Catalysed by dissimilatory sulfite reductase alpha subunit: Desru_0387, Desru_3724; dissimilatory sulfite reductase beta subunit: Desru_0386, Desru_3723.
(4) Protein-trisulfide <=> Hydrogen sulfide. Hydrogen sulfide + Protein dithiol + 2 p-Benzoquinone <=> Protein-trisulfide + 2 Hydroquinone (R13227, EC 1.8.5.10). Catalysed by [DsrC]-trisulfide reductase subunit M: Desru_3514, Desru_3736; [DsrC]-trisulfide reductase subunit K: Desru_3735.

[Semi-phosphorylative Entner-Doudoroff pathway, gluconate => glycerate-3P (module M00308, partly present)]
(1) D-Gluconic acid <=> 2-Dehydro-3-deoxy-D-gluconate. Reaction R01538. No gene is listed for this step.
(2) 2-Dehydro-3-deoxy-D-gluconate <=> 2-Dehydro-3-deoxy-6-phospho-D-gluconate. ATP + 2-Dehydro-3-deoxy-D-gluconate <=> ADP + 2-Dehydro-3-deoxy-6-phospho-D-gluconate (R01541, EC 2.7.1.45). Catalysed by 2-dehydro-3-deoxygluconokinase: Desru_2416.
(3) 2-Dehydro-3-deoxy-6-phospho-D-gluconate <=> D-Glyceraldehyde 3-phosphate + Pyruvate (R05605, EC 4.1.2.14). Catalysed by 2-dehydro-3-deoxyphosphogluconate aldolase / (4S)-4-hydroxy-2-oxoglutarate aldolase: Desru_2415, Desru_2417.
(4) D-Glyceraldehyde 3-phosphate <=> 3-Phospho-D-glyceroyl phosphate. Reaction R01061 (Desru_2149, Desru_3599), as in step 3 of module M00165.
(5) 3-Phospho-D-glyceroyl phosphate <=> 3-Phospho-D-glycerate. Reaction R01512 (Desru_3598), as in step 2 of module M00165.

[Coenzyme M biosynthesis (module M00358, partly present)]
(1) Phosphoenolpyruvate <=> (2R)-O-Phospho-3-sulfolactate. (2R)-O-Phospho-3-sulfolactate <=> Sulfite + Phosphoenolpyruvate (R07476, EC 4.4.1.19). Catalysed by phosphosulfolactate synthase: Desru_2345.
(2) (2R)-O-Phospho-3-sulfolactate <=> (2R)-3-Sulfolactate. (2R)-O-Phospho-3-sulfolactate + H2O <=> (2R)-3-Sulfolactate + Orthophosphate (R05789, EC 3.1.3.71). Catalysed by 2-phosphosulfolactate phosphatase: Desru_0384, Desru_1203.
(3) (2R)-3-Sulfolactate <=> 3-Sulfopyruvate. (2R)-3-Sulfolactate + NAD+ <=> 3-Sulfopyruvate + NADH + H+ (R07136, EC 1.1.1.37). Catalysed by malate dehydrogenase: Desru_2008.
(4) 3-Sulfopyruvate <=> Sulfoacetaldehyde. Reaction R05774. No gene is listed for this step.
(5) Sulfoacetaldehyde <=> Coenzyme M. Reaction R09153. No gene is listed for this step.

[Formaldehyde assimilation, ribulose monophosphate pathway (module M00345, partly present)]
(1) D-Ribulose 5-phosphate + Formaldehyde <=> D-arabino-Hex-3-ulose 6-phosphate. Reaction R05338. No gene is listed for this step.
(2) D-arabino-Hex-3-ulose 6-phosphate <=> D-Fructose 6-phosphate (R05339, EC 5.3.1.27). Catalysed by 6-phospho-3-hexuloisomerase: Desru_3129.
(3) D-Fructose 6-phosphate <=> D-Fructose 1,6-bisphosphate. ATP + D-Fructose 6-phosphate <=> ADP + D-Fructose 1,6-bisphosphate (R00756, EC 2.7.1.11). Catalysed by 6-phosphofructokinase 1: Desru_1354; ATP-dependent phosphofructokinase / diphosphate-dependent phosphofructokinase: Desru_2175, Desru_3861.
(4) D-Fructose 1,6-bisphosphate <=> D-Glyceraldehyde 3-phosphate. Reaction R01068 (Desru_3142, Desru_3713), as in step 5 of module M00165.

[Further reactions]
* Acetyl-CoA <=> Malonyl-CoA. ATP + Acetyl-CoA + HCO3- <=> ADP + Orthophosphate + Malonyl-CoA (R00742, EC 6.4.1.2). Catalysed by acetyl-CoA carboxylase, biotin carboxylase subunit: Desru_3081; acetyl-CoA carboxylase carboxyl transferase subunit alpha: Desru_1353; acetyl-CoA carboxylase carboxyl transferase subunit beta: Desru_1352.
* Succinate <=> Fumarate. Quinone + Succinate <=> Hydroquinone + Fumarate (R02164, EC 1.3.5.1). Catalysed by succinate dehydrogenase flavoprotein subunit: Desru_2006; succinate dehydrogenase iron-sulfur subunit: Desru_2007; succinate dehydrogenase cytochrome b subunit: Desru_2005.
* Acetaldehyde <=> Acetyl-CoA. Acetaldehyde + CoA + NAD+ <=> Acetyl-CoA + NADH + H+ (R00228, EC 1.2.1.10). Catalysed by acetaldehyde dehydrogenase (acetylating): Desru_2076, Desru_2092; acetaldehyde dehydrogenase / alcohol dehydrogenase: Desru_0619.
* Pyruvate <=> Phosphoenolpyruvate. ATP + Pyruvate + Orthophosphate <=> AMP + Phosphoenolpyruvate + Diphosphate (R00206, EC 2.7.9.1). Catalysed by pyruvate, orthophosphate dikinase: Desru_1163.
* 2-Oxoglutarate <=> L-Glutamate. L-Glutamate + NADP+ + H2O <=> 2-Oxoglutarate + Ammonia + NADPH + H+ (R00248, EC 1.4.1.13, 1.4.1.3). Catalysed by glutamate dehydrogenase (NAD(P)+): Desru_0556; glutamate synthase (NADPH) large chain: Desru_0827; glutamate synthase (NADPH) small chain: Desru_0828, Desru_3075.
* L-Glutamate <=> L-threo-3-Methylaspartate. L-threo-3-Methylaspartate <=> L-Glutamate (R00262, EC 5.4.99.1). Catalysed by methylaspartate mutase sigma subunit: Desru_0924; methylaspartate mutase epsilon subunit: Desru_0926.
* L-threo-3-Methylaspartate <=> Mesaconate. L-threo-3-Methylaspartate <=> Mesaconate + Ammonia (R03696, EC 4.3.1.2). Catalysed by methylaspartate ammonia-lyase: Desru_0927.
* Glycine <=> L-Serine. 5,10-Methylenetetrahydrofolate + Glycine + H2O <=> Tetrahydrofolate + L-Serine (R00945, EC 2.1.2.1). Catalysed by glycine hydroxymethyltransferase: Desru_3402, Desru_3700.
* 2-Phospho-D-glycerate <=> Phosphoenolpyruvate. 2-Phospho-D-glycerate <=> Phosphoenolpyruvate + H2O (R00658, EC 4.2.1.11). Catalysed by enolase 1/2/3: Desru_3595.
* Phenylacetic acid <=> Phenylacetyl-CoA. ATP + Phenylacetic acid + CoA <=> AMP + Diphosphate + Phenylacetyl-CoA (R02539, EC 6.2.1.30). Catalysed by phenylacetate-CoA ligase: Desru_0744, Desru_2839, Desru_3727.
* CO2 <=> Formylmethanofuran. Formylmethanofuran + 2 Oxidized ferredoxin + H2O <=> Methanofuran + 2 Reduced ferredoxin + CO2 + 2 H+ (R03015, EC 1.2.7.12). Catalysed by formylmethanofuran dehydrogenase subunit E: Desru_1712.
* Coenzyme M 7-mercaptoheptanoylthreonine-phosphate heterodisulfide <=> Coenzyme B + Coenzyme M. Coenzyme B + Coenzyme M + 2 Oxidized ferredoxin <=> Coenzyme M 7-mercaptoheptanoylthreonine-phosphate heterodisulfide + 2 Reduced ferredoxin + 2 H+ (R11931, EC 1.8.7.3). Catalysed by heterodisulfide reductase subunit A2: Desru_0205, Desru_0212, Desru_2697, Desru_2698; heterodisulfide reductase subunit B2: Desru_2699, Desru_3379; heterodisulfide reductase subunit C2: Desru_2700, Desru_3380.
* Coenzyme M 7-mercaptoheptanoylthreonine-phosphate heterodisulfide <=> Coenzyme B + Coenzyme M. Coenzyme B + Coenzyme M + 2 Coenzyme F420 + 2 Reduced ferredoxin + 2 H+ <=> Coenzyme M 7-mercaptoheptanoylthreonine-phosphate heterodisulfide + 2 Reduced coenzyme F420 + 2 Oxidized ferredoxin (R11928, EC 1.8.98.4). Catalysed by heterodisulfide reductase subunit A2: Desru_0205, Desru_0212, Desru_2697, Desru_2698; heterodisulfide reductase subunit B2: Desru_2699, Desru_3379; heterodisulfide reductase subunit C2: Desru_2700, Desru_3380.
* Coenzyme M 7-mercaptoheptanoylthreonine-phosphate heterodisulfide <=> Coenzyme B + Coenzyme M. Coenzyme B + Coenzyme M + 2 Reduced ferredoxin + 2 H+ <=> Coenzyme M 7-mercaptoheptanoylthreonine-phosphate heterodisulfide + 2 Oxidized ferredoxin + 2 Hydrogen (R11943, EC 1.8.98.5). Catalysed by heterodisulfide reductase subunit A2: Desru_0205, Desru_0212, Desru_2697, Desru_2698; heterodisulfide reductase subunit B2: Desru_2699, Desru_3379; heterodisulfide reductase subunit C2: Desru_2700, Desru_3380; F420-non-reducing hydrogenase iron-sulfur subunit: Desru_0207, Desru_0214, Desru_2696.
* Coenzyme M 7-mercaptoheptanoylthreonine-phosphate heterodisulfide <=> Coenzyme B + Coenzyme M. Coenzyme B + Coenzyme M + 2 Reduced ferredoxin + 2 CO2 + 2 H+ <=> Coenzyme M 7-mercaptoheptanoylthreonine-phosphate heterodisulfide + 2 Oxidized ferredoxin + 2 Formate (R11944, EC 1.8.98.6). Catalysed by formate dehydrogenase (coenzyme F420) beta subunit: Desru_0208, Desru_0215, Desru_2695; heterodisulfide reductase subunit A2: Desru_0205, Desru_0212, Desru_2697, Desru_2698; heterodisulfide reductase subunit B2: Desru_2699, Desru_3379; heterodisulfide reductase subunit C2: Desru_2700, Desru_3380; F420-non-reducing hydrogenase iron-sulfur subunit: Desru_0207, Desru_0214, Desru_2696.
* Acetate <=> Acetyl-CoA. ATP + Acetate + CoA <=> AMP + Diphosphate + Acetyl-CoA (R00235, EC 6.2.1.1). Catalysed by acetyl-CoA synthetase: Desru_0761, Desru_1440.
* Cadaverine <=> 5-Aminopentanal. Cadaverine + 2-Oxoglutarate <=> 5-Aminopentanal + L-Glutamate (R12214, EC 2.6.1.82). Catalysed by putrescine aminotransferase: Desru_1796.
* D-Glyceraldehyde <=> D-Glycerate. D-Glyceraldehyde + H2O + Oxidized ferredoxin <=> D-Glycerate + H+ + Reduced ferredoxin (R08571, EC 1.2.7.5). Catalysed by aldehyde:ferredoxin oxidoreductase: Desru_1387.
* L-Aspartate <=> 4-Phospho-L-aspartate. ATP + L-Aspartate <=> ADP + 4-Phospho-L-aspartate (R00480, EC 2.7.2.4). Catalysed by aspartate kinase: Desru_1918, Desru_2926.
* 4-Phospho-L-aspartate <=> L-Aspartate 4-semialdehyde. L-Aspartate 4-semialdehyde + Orthophosphate + NADP+ <=> 4-Phospho-L-aspartate + NADPH + H+ (R02291, EC 1.2.1.11). Catalysed by aspartate-semialdehyde dehydrogenase: Desru_1917.
* Oxaloacetate <=> Phosphoenolpyruvate. ATP + Oxaloacetate <=> ADP + Phosphoenolpyruvate + CO2 (R00341, EC 4.1.1.49). Catalysed by phosphoenolpyruvate carboxykinase (ATP): Desru_2004.
* Adenylyl sulfate <=> 3'-Phosphoadenylyl sulfate. ATP + Adenylyl sulfate <=> ADP + 3'-Phosphoadenylyl sulfate (R00509, EC 2.7.1.25). Catalysed by adenylylsulfate kinase: Desru_1118.
* Nitrous oxide <=> Nitrogen. Nitrogen + 2 Ferricytochrome c + H2O <=> Nitrous oxide + 2 Ferrocytochrome c + 2 H+ (R02804, EC 1.7.2.4). Catalysed by nitrous-oxide reductase: Desru_1528.
* Acetaldehyde <=> Acetate. Acetaldehyde + NAD+ + H2O <=> Acetate + NADH + H+ (R00710, EC 1.2.1.3). Catalysed by aldehyde dehydrogenase (NAD+): Desru_3510.
* Acetate <=> Acetyl-CoA. ATP + Acetate + CoA <=> ADP + Acetyl-CoA + Orthophosphate (R00229, EC 6.2.1.13). Catalysed by acetate---CoA ligase (ADP-forming): Desru_1724.
* Acetylene <=> Ethylene. Acetylene + Reduced ferredoxin + 2 H+ + ATP + H2O <=> Ethylene + Oxidized ferredoxin + ADP + Orthophosphate (R05496, EC 1.18.6.1). Catalysed by nitrogenase molybdenum-iron protein alpha chain: Desru_3451; nitrogenase iron protein NifH: Desru_3454; nitrogenase molybdenum-iron protein beta chain: Desru_3450.
* Glycolate <=> Glyoxylate. Glycolate + Oxygen <=> Glyoxylate + Hydrogen peroxide (R00475, EC 1.1.3.15). Catalysed by glycolate dehydrogenase FAD-linked subunit: Desru_2138, Desru_2646; glycolate dehydrogenase iron-sulfur subunit: Desru_2137, Desru_2645.
* Glycolate <=> Glyoxylate. Glycolate + Acceptor <=> Glyoxylate + Reduced acceptor (R00476, EC 1.1.99.14). Catalysed by glycolate dehydrogenase FAD-linked subunit: Desru_2138, Desru_2646; glycolate dehydrogenase iron-sulfur subunit: Desru_2137, Desru_2645.
* Pyruvate <=> Phosphoenolpyruvate. ATP + Pyruvate <=> ADP + Phosphoenolpyruvate (R00200, EC 2.7.1.40). Catalysed by pyruvate kinase: Desru_1355.
* Pyruvate <=> Acetyl-CoA. Pyruvate + CoA + NAD+ <=> Acetyl-CoA + CO2 + NADH + H+ (R00209, EC 1.2.1.104). Catalysed by dihydrolipoyl dehydrogenase: Desru_1663, Desru_2485, Desru_3401.
* Pyruvate <=> Acetyl-CoA. Acetyl-CoA + Formate <=> CoA + Pyruvate (R00212, EC 2.3.1.54). Catalysed by formate C-acetyltransferase: Desru_2158.
* L-Glutamate <=> L-Glutamine. 2 L-Glutamate + NADP+ <=> L-Glutamine + 2-Oxoglutarate + NADPH + H+ (R00114, EC 1.4.1.13). Catalysed by glutamate synthase (NADPH) large chain: Desru_0827; glutamate synthase (NADPH) small chain: Desru_0828, Desru_3075.
* L-Glutamate <=> 2-Oxoglutarate. L-Glutamate + NAD+ + H2O <=> 2-Oxoglutarate + Ammonia + NADH + H+ (R00243, EC 1.4.1.3). Catalysed by glutamate dehydrogenase (NAD(P)+): Desru_0556.
* 2-Oxoglutarate <=> Succinyl-CoA. 2-Oxoglutarate + CoA + NAD+ <=> Succinyl-CoA + CO2 + NADH + H+ (R08549, EC 1.2.1.105). Catalysed by dihydrolipoyl dehydrogenase: Desru_1663, Desru_2485, Desru_3401.
* L-Glutamyl-tRNA(Glu) <=> (S)-4-Amino-5-oxopentanoate. L-Glutamyl-tRNA(Glu) + NADPH + H+ <=> (S)-4-Amino-5-oxopentanoate + tRNA(Glu) + NADP+ (R04109, EC 1.2.1.70). Catalysed by glutamyl-tRNA reductase: Desru_1620.
* (S)-4-Amino-5-oxopentanoate <=> 5-Aminolevulinate. 5-Aminolevulinate <=> (S)-4-Amino-5-oxopentanoate (R02272, EC 5.4.3.8). Catalysed by glutamate-1-semialdehyde 2,1-aminomutase: Desru_1628.
* 5-Aminolevulinate <=> Porphobilinogen. 2 5-Aminolevulinate <=> Porphobilinogen + 2 H2O (R00036, EC 4.2.1.24). Catalysed by porphobilinogen synthase: Desru_1624.
* Porphobilinogen <=> Hydroxymethylbilane. 4 Porphobilinogen + H2O <=> Hydroxymethylbilane + 4 Ammonia (R00084, EC 2.5.1.61). Catalysed by hydroxymethylbilane synthase: Desru_1621.
* Hydroxymethylbilane <=> Uroporphyrinogen III. Hydroxymethylbilane <=> Uroporphyrinogen III + H2O (R03165, EC 4.2.1.75). Catalysed by uroporphyrinogen III methyltransferase / synthase: Desru_1622.
* Uroporphyrinogen III <=> Precorrin 2. 2 S-Adenosyl-L-methionine + Uroporphyrinogen III <=> 2 S-Adenosyl-L-homocysteine + Precorrin 2 (R03194, EC 2.1.1.107). Catalysed by uroporphyrinogen III methyltransferase / synthase: Desru_1622.
* Isocitrate <=> 2-Oxoglutarate. Isocitrate + NAD+ <=> 2-Oxoglutarate + CO2 + NADH + H+ (R00709, EC 1.1.1.41). Catalysed by isocitrate dehydrogenase (NAD+): Desru_1310.
* 3-Phospho-D-glycerate <=> 3-Phosphonooxypyruvate. 3-Phospho-D-glycerate + NAD+ <=> 3-Phosphonooxypyruvate + NADH + H+ (R01513, EC 1.1.1.95). Catalysed by D-3-phosphoglycerate dehydrogenase / 2-oxoglutarate reductase: Desru_0022, Desru_2414.
* Glycerone phosphate <=> Methylglyoxal. Glycerone phosphate <=> Methylglyoxal + Orthophosphate (R01016, EC 4.2.3.3). Catalysed by methylglyoxal synthase: Desru_0768.
* D-Fructose 6-phosphate <=> D-Fructose 1,6-bisphosphate. Diphosphate + D-Fructose 6-phosphate <=> Orthophosphate + D-Fructose 1,6-bisphosphate (R00764, EC 2.7.1.90). Catalysed by ATP-dependent phosphofructokinase / diphosphate-dependent phosphofructokinase: Desru_2175, Desru_3861.
* D-Ribose 5-phosphate <=> 5-Phospho-alpha-D-ribose 1-diphosphate. ATP + D-Ribose 5-phosphate <=> AMP + 5-Phospho-alpha-D-ribose 1-diphosphate (R01049, EC 2.7.6.1). Catalysed by ribose-phosphate pyrophosphokinase: Desru_0169.
* L-Serine <=> O-Acetyl-L-serine. L-Serine + Acetyl-CoA <=> O-Acetyl-L-serine + CoA (R00586, EC 2.3.1.30). Catalysed by serine O-acetyltransferase: Desru_0274.
* Hydrogen sulfide + O-Acetyl-L-serine <=> Acetate + L-Cysteine. O-Acetyl-L-serine + Hydrogen sulfide <=> L-Cysteine + Acetate (R00897, EC 2.5.1.47). Catalysed by cysteine synthase: Desru_0759, Desru_2656.
* L-Serine <=> 5,10-Methylenetetrahydromethanopterin. L-Serine + 5,6,7,8-Tetrahydromethanopterin <=> 5,10-Methylenetetrahydromethanopterin + Glycine + H2O (R09099, EC 2.1.2.1). Catalysed by glycine hydroxymethyltransferase: Desru_3402, Desru_3700.
* 2-Phospho-D-glycerate <=> 3-Phospho-D-glycerate (R01518, EC 5.4.2.12). Catalysed by 2,3-bisphosphoglycerate-independent phosphoglycerate mutase: Desru_3596.
* alpha-D-Glucose 6-phosphate <=> beta-D-Fructose 6-phosphate (R02740, EC 5.3.1.9). Catalysed by glucose-6-phosphate isomerase: Desru_0728.
* 4-Hydroxybenzoate <=> Phenol. 4-Hydroxybenzoate <=> Phenol + CO2 (R01238, EC 4.1.1.61). Catalysed by flavin prenyltransferase: Desru_1156.
* Formate <=> CO2. Formate + NAD+ <=> H+ + CO2 + NADH (R00519, EC 1.17.1.9). Catalysed by formate dehydrogenase major subunit: Desru_0422, Desru_0423, Desru_3010, Desru_3011, Desru_3196; formate dehydrogenase iron-sulfur subunit: Desru_0424, Desru_2601, Desru_3009, Desru_3432.
* Formate <=> CO2. Formate + Coenzyme F420 <=> CO2 + Reduced coenzyme F420 (R10797, EC 1.17.98.3). Catalysed by formate dehydrogenase (coenzyme F420) beta subunit: Desru_0208, Desru_0215, Desru_2695.
* Formylmethanofuran <=> Formate. Formylmethanofuran + H2O <=> Formate + Methanofuran (R08060, EC 1.2.7.12). Catalysed by formylmethanofuran dehydrogenase subunit E: Desru_1712.
* S-(Hydroxymethyl)glutathione <=> S-Formylglutathione. S-(Hydroxymethyl)glutathione + NAD+ <=> S-Formylglutathione + NADH + H+ (R06983, EC 1.1.1.284). Catalysed by S-(hydroxymethyl)glutathione dehydrogenase / alcohol dehydrogenase: Desru_2528.
* Methylamine <=> N-Methyl-L-glutamate. Methylamine + L-Glutamate <=> Ammonia + N-Methyl-L-glutamate (R01586, EC 2.1.1.21). Catalysed by methylamine---glutamate N-methyltransferase subunit C: Desru_2360.
* L-Aspartate 4-semialdehyde <=> (2S,4S)-4-Hydroxy-2,3,4,5-tetrahydrodipicolinate. L-Aspartate 4-semialdehyde + Pyruvate <=> (2S,4S)-4-Hydroxy-2,3,4,5-tetrahydrodipicolinate + H2O (R10147, EC 4.3.3.7). Catalysed by 4-hydroxy-tetrahydrodipicolinate synthase: Desru_1919.
* Ammonia <=> L-Glutamine. ATP + L-Glutamate + Ammonia <=> ADP + Orthophosphate + L-Glutamine (R00253, EC 6.3.1.2). Catalysed by glutamine synthetase: Desru_0446, Desru_0825, Desru_0826.
* 3'-Phosphoadenylyl sulfate <=> Adenylyl sulfate. 3'-Phosphoadenylyl sulfate + H2O <=> Adenylyl sulfate + Orthophosphate (R00508, EC 3.1.3.7). Catalysed by bifunctional oligoribonuclease and PAP phosphatase NrnA: Desru_1901.
* Nitrogen <=> Ammonia. 16 ATP + Nitrogen + 8 Reduced ferredoxin + 8 H+ + 16 H2O <=> 16 Orthophosphate + 16 ADP + 8 Oxidized ferredoxin + 2 Ammonia + Hydrogen (R05185, EC 1.18.6.1). Catalysed by nitrogenase molybdenum-iron protein alpha chain: Desru_3451; nitrogenase iron protein NifH: Desru_3454; nitrogenase molybdenum-iron protein beta chain: Desru_3450.
* D-Glucose 1-phosphate <=> UDP-glucose. UTP + D-Glucose 1-phosphate <=> Diphosphate + UDP-glucose (R00289, EC 2.7.7.9). Catalysed by UTP--glucose-1-phosphate uridylyltransferase: Desru_3647.
* Trithionate <=> HSO3-. Trithionate + HO- + NAD+ + 2 H2O <=> 3 HSO3- + NADH + H+ (R00295, EC 1.8.1.22). Catalysed by dissimilatory sulfite reductase alpha subunit: Desru_0387, Desru_3724; dissimilatory sulfite reductase beta subunit: Desru_0386, Desru_3723.
* O-Phospho-L-serine <=> L-Serine. O-Phospho-L-serine + H2O <=> L-Serine + Orthophosphate (R00582, EC 3.1.3.3). Catalysed by phosphoserine phosphatase: Desru_1955.
* Ethanol <=> Acetaldehyde. Ethanol + NAD+ <=> Acetaldehyde + NADH + H+ (R00754, EC 1.1.1.1). Catalysed by S-(hydroxymethyl)glutathione dehydrogenase / alcohol dehydrogenase: Desru_2528; acetaldehyde dehydrogenase / alcohol dehydrogenase: Desru_0619; alcohol dehydrogenase: Desru_1382.
* D-Fructose 1-phosphate <=> Glycerone phosphate. D-Fructose 1-phosphate <=> Glycerone phosphate + D-Glyceraldehyde (R02568, EC 4.1.2.13). Catalysed by fructose-bisphosphate aldolase, class II: Desru_3142, Desru_3713.
* beta-D-Glucose <=> beta-D-Glucose 6-phosphate. ATP + beta-D-Glucose <=> ADP + beta-D-Glucose 6-phosphate (R01600, EC 2.7.1.1). Catalysed by hexokinase: Desru_0609.
* alpha-D-Glucose <=> alpha-D-Glucose 6-phosphate. ATP + alpha-D-Glucose <=> ADP + alpha-D-Glucose 6-phosphate (R01786, EC 2.7.1.1). Catalysed by hexokinase: Desru_0609.
* Butanal <=> Butanoyl-CoA. Butanal + CoA + NAD+ <=> Butanoyl-CoA + NADH + H+ (R01172, EC 1.2.1.10). Catalysed by acetaldehyde dehydrogenase (acetylating): Desru_2076, Desru_2092; acetaldehyde dehydrogenase / alcohol dehydrogenase: Desru_0619.
* L-Homoserine <=> O-Phospho-L-homoserine. ATP + L-Homoserine <=> ADP + O-Phospho-L-homoserine (R01771, EC 2.7.1.39). Catalysed by homoserine kinase: Desru_2927.
* O-Phospho-L-homoserine <=> L-Threonine. O-Phospho-L-homoserine + H2O <=> L-Threonine + Orthophosphate (R01466, EC 4.2.3.1). Catalysed by threonine synthase: Desru_0014, Desru_2641.
* L-Homoserine <=> L-Aspartate 4-semialdehyde. L-Homoserine + NAD+ <=> L-Aspartate 4-semialdehyde + NADH + H+ (R01773, EC 1.1.1.3). Catalysed by homoserine dehydrogenase: Desru_2928.
* L-Homoserine <=> L-Aspartate 4-semialdehyde. L-Homoserine + NADP+ <=> L-Aspartate 4-semialdehyde + NADPH + H+ (R01775, EC 1.1.1.3). Catalysed by homoserine dehydrogenase: Desru_2928.
* L-Homoserine <=> O-Succinyl-L-homoserine. Succinyl-CoA + L-Homoserine <=> CoA + O-Succinyl-L-homoserine (R01777, EC 2.3.1.46). Catalysed by homoserine O-succinyltransferase/O-acetyltransferase: Desru_1830.
* LL-2,6-Diaminoheptanedioate <=> meso-2,6-Diaminoheptanedioate (R02735, EC 5.1.1.7). Catalysed by diaminopimelate epimerase: Desru_2324.
* meso-2,6-Diaminoheptanedioate <=> L-Lysine. meso-2,6-Diaminoheptanedioate <=> L-Lysine + CO2 (R00451, EC 4.1.1.20). Catalysed by diaminopimelate decarboxylase: Desru_2885, Desru_2976.
* L-Fuculose 1-phosphate <=> (S)-Lactaldehyde + Glycerone phosphate. L-Fuculose 1-phosphate <=> Glycerone phosphate + (S)-Lactaldehyde (R02262, EC 4.1.2.17). Catalysed by L-fuculose-phosphate aldolase: Desru_1790.
* D-Allose 6-phosphate <=> D-Allulose 6-phosphate (R09030, EC 5.3.1.6). Catalysed by ribose 5-phosphate isomerase B: Desru_3701.
* 2,3,4,5-Tetrahydrodipicolinate <=> (2S,4S)-4-Hydroxy-2,3,4,5-tetrahydrodipicolinate. 2,3,4,5-Tetrahydrodipicolinate + NAD+ + H2O <=> (2S,4S)-4-Hydroxy-2,3,4,5-tetrahydrodipicolinate + NADH + H+ (R04198, EC 1.17.1.8). Catalysed by 4-hydroxy-tetrahydrodipicolinate reductase: Desru_1914.
* 2,3,4,5-Tetrahydrodipicolinate <=> (2S,4S)-4-Hydroxy-2,3,4,5-tetrahydrodipicolinate. 2,3,4,5-Tetrahydrodipicolinate + NADP+ + H2O <=> (2S,4S)-4-Hydroxy-2,3,4,5-tetrahydrodipicolinate + NADPH + H+ (R04199, EC 1.17.1.8). Catalysed by 4-hydroxy-tetrahydrodipicolinate reductase: Desru_1914.
* N-Succinyl-LL-2,6-diaminoheptanedioate <=> N-Succinyl-2-L-amino-6-oxoheptanedioate. N-Succinyl-LL-2,6-diaminoheptanedioate + 2-Oxoglutarate <=> N-Succinyl-2-L-amino-6-oxoheptanedioate + L-Glutamate (R04475, EC 2.6.1.17). Catalysed by acetylornithine/N-succinyldiaminopimelate aminotransferase: Desru_0350.
* Chloroacetaldehyde <=> Chloroacetic acid. Chloroacetaldehyde + NAD+ + H2O <=> Chloroacetic acid + NADH + H+ (R05286, EC 1.2.1.3). Catalysed by aldehyde dehydrogenase (NAD+): Desru_3510.
* trans-3-Chloro-2-propene-1-ol <=> trans-3-Chloroallyl aldehyde. trans-3-Chloro-2-propene-1-ol + NAD+ <=> trans-3-Chloroallyl aldehyde + NADH + H+ (R05233, EC 1.1.1.1). Catalysed by S-(hydroxymethyl)glutathione dehydrogenase / alcohol dehydrogenase: Desru_2528; acetaldehyde dehydrogenase / alcohol dehydrogenase: Desru_0619; alcohol dehydrogenase: Desru_1382.
* trans-3-Chloroallyl aldehyde <=> trans-3-Chloroacrylic acid. trans-3-Chloroallyl aldehyde + H2O <=> trans-3-Chloroacrylic acid + 2 H+ (R05237, EC 1.2.1.3). Catalysed by aldehyde dehydrogenase (NAD+): Desru_3510.
* cis-3-Chloro-2-propene-1-ol <=> cis-3-Chloroallyl aldehyde. cis-3-Chloro-2-propene-1-ol + NAD+ <=> cis-3-Chloroallyl aldehyde + NADH + H+ (R05234, EC 1.1.1.1). Catalysed by S-(hydroxymethyl)glutathione dehydrogenase / alcohol dehydrogenase: Desru_2528; acetaldehyde dehydrogenase / alcohol dehydrogenase: Desru_0619; alcohol dehydrogenase: Desru_1382.
* cis-3-Chloroallyl aldehyde <=> cis-3-Chloroacrylic acid. cis-3-Chloroallyl aldehyde + H2O <=> cis-3-Chloroacrylic acid + 2 H+ (R05238, EC 1.2.1.3). Catalysed by aldehyde dehydrogenase (NAD+): Desru_3510.
* 1-Hydroxymethylnaphthalene <=> 1-Naphthaldehyde. 1-Hydroxymethylnaphthalene + NAD+ <=> 1-Naphthaldehyde + NADH + H+ (R06917, EC 1.1.1.1). Catalysed by S-(hydroxymethyl)glutathione dehydrogenase / alcohol dehydrogenase: Desru_2528; acetaldehyde dehydrogenase / alcohol dehydrogenase: Desru_0619; alcohol dehydrogenase: Desru_1382.
* (2-Naphthyl)methanol <=> 2-Naphthaldehyde. (2-Naphthyl)methanol + NAD+ <=> 2-Naphthaldehyde + NADH + H+ (R06927, EC 1.1.1.1). Catalysed by S-(hydroxymethyl)glutathione dehydrogenase / alcohol dehydrogenase: Desru_2528; acetaldehyde dehydrogenase / alcohol dehydrogenase: Desru_0619; alcohol dehydrogenase: Desru_1382.
* 2,4-Diamino-6-nitrotoluene <=> 2,4-Diamino-6-hydroxylaminotoluene (R08034, EC 1.12.99.6, 1.2.7.4). Catalysed by anaerobic carbon-monoxide dehydrogenase catalytic subunit: Desru_0859, Desru_3320; hydrogenase large subunit: Desru_2371; hydrogenase small subunit: Desru_2372.
* 2,4-Diamino-6-hydroxylaminotoluene <=> 2,4,6-Triaminotoluene (R08035, EC 1.8.1.22). Catalysed by dissimilatory sulfite reductase alpha subunit: Desru_0387, Desru_3724; dissimilatory sulfite reductase beta subunit: Desru_0386, Desru_3723.
* Gallate <=> 1,2,3-Trihydroxybenzene. Gallate <=> 1,2,3-Trihydroxybenzene + CO2 (R03247, EC 4.1.1.59). Catalysed by gallate decarboxylase subunit D: Desru_1574.

[Modules complete in this genome]
* Pentose phosphate pathway, non-oxidative phase, fructose-6P => ribose-5P (M00007)
* Phosphate acetyltransferase-acetate kinase pathway, acetyl-CoA => acetate (M00579)
* Nitrogen fixation, nitrogen => ammonia (M00175)

[Related pathways]
* Glycolysis / Gluconeogenesis; Citrate cycle (TCA cycle); Pentose phosphate pathway; Fructose and mannose metabolism; Ascorbate and aldarate metabolism; Purine metabolism; Glycine, serine and threonine metabolism; Lysine biosynthesis; Lysine degradation; Tyrosine metabolism; Phenylalanine metabolism; Inositol phosphate metabolism; Pyruvate metabolism; Chloroalkane and chloroalkene degradation; Naphthalene degradation; Aminobenzoate degradation; Glyoxylate and dicarboxylate metabolism; Nitrotoluene degradation; Methane metabolism; Carbon fixation by Calvin cycle; Other carbon fixation pathways; Vitamin B6 metabolism; Nicotinate and nicotinamide metabolism; Nitrogen metabolism; Sulfur metabolism
